Vitamin B12 metabolism in Streptococcus agalactiae GB00264
Subsystem of AGORA2 Streptococcus agalactiae GB00264, a genome-scale metabolic model of Streptococcus agalactiae GB00264, version 2.01. It holds 10 reactions.

- ATP + Cobinamide + H+ <=> Adenosyl cobinamide + triphosphate(5-) in the cytosol. Cobinamide adenyltransferase (EC 2.5.1.17), no gene assigned.
- Adenosyl cobinamide + ATP => Adenosyl cobinamide phosphate + ADP + H+ in the cytosol. Adenosyl cobinamide kinase (EC 2.7.1.156), no gene assigned.
- Adenosyl cobinamide phosphate + GTP + H+ => Adenosine-GDP-cobinamide + Diphosphate in the cytosol. Adenosyl cobinamide phosphate guanyltransferase (EC 2.7.1.156), no gene assigned.
- Adenosine-GDP-cobinamide + N1-(alpha-D-ribosyl)-5,6-dimethylbenzimidazole => Adenosylcobalamin + GMP + H+ in the cytosol. Adenosylcobalamin 5-phosphate synthase (EC 3.1.3.73), no gene assigned.
- 2 S-Adenosyl-L-methionine + Coproporphyrinogen III => 2 CO2 + 2 5-Deoxyadenosine + 2 L-methionine + Protoporphyrinogen IX in the cytosol. Oxygen Independent coproporphyrinogen-III oxidase (EC 1.3.99.22), no gene assigned.
- 3 Fumarate + Protoporphyrinogen IX => Protoporphyrin + 3 Succinate in the cytosol. protoporphyrinogen oxidase (anaerobic) (EC 1.3.3.4), no gene assigned.
- N1-(5-Phospho-alpha-D-ribosyl)-5,6-dimethylbenzimidazole + H2O => phosphate + N1-(alpha-D-ribosyl)-5,6-dimethylbenzimidazole in the cytosol. alpha-ribazole 5-phosphate phosphatase (EC 3.1.3.-), no gene assigned.
- 2 S-Adenosyl-L-methionine + Uroporphyrinogen III => 2 S-Adenosyl-L-homocysteine + dihydrosirohydrochlorin + H+ in the cytosol. uroporphyrinogen methyltransferase (EC 2.1.1.107), no gene assigned.
- dihydrosirohydrochlorin + NAD+ => H+ + NADH + sirohydrochlorin in the cytosol. sirohydrochlorin dehydrogenase (NAD) (EC 1.3.1.76, 2.1.1.107), no gene assigned.
- Fe2+ + sirohydrochlorin => 3 H+ + Siroheme in the cytosol. sirohydrochlorin ferrochelatase (EC 2.1.1.107, 1.3.1.76, 4.99.1.4), no gene assigned.